Folate Metabolism in Clostridium aerotolerans DSM 5434
Subsystem of EMBL GEMs Clostridium aerotolerans DSM 5434, a genome-scale metabolic model of Clostridium aerotolerans DSM 5434. It holds 10 reactions and 7 genes.
The model file names no subsystems; reactions are grouped by the subsystem or pathway that their identifiers have in BiGG, VMH, KEGG or MetaCyc, so a group may be only a fragment of its pathway.

reaction | equation | compartment | EC | gene rule | PMID
Folate reductase | NADPH + Folate → 7,8-Dihydrofolate + NADP+ | cytosol | 1.5.1.3 | WP_026890365.1 | -
Formate-tetrahydrofolate ligase | ATP + Formate + 5,6,7,8-Tetrahydrofolate → 10-Formyltetrahydrofolate + ADP + Phosphate | cytosol | 6.3.4.3 | WP_026891244.1 | -
Methenyltetrahydrofolate cyclohydrolase | H2O + 5,10-Methenyltetrahydrofolate ⇌ 10-Formyltetrahydrofolate + H+ | cytosol | 3.5.4.9 | WP_026891244.1 or WP_026892468.1 or WP_026892469.1 | -
Glycolaldehyde dehydrogenase | Glycolaldehyde + H2O + NAD+ → Glycolate + 2 H+ + NADH | cytosol | 1.2.1.21 | - | -
Methylenetetrahydrofolate dehydrogenase (NADP) | 5,10-Methylenetetrahydrofolate + NADP+ ⇌ 5,10-Methenyltetrahydrofolate + NADPH | cytosol | 1.5.1.5 | WP_026892468.1 | -
Tetrahydrofolate aminomethyltransferase | H2O + 5,10-Methenyltetrahydrofolate → 5-Formyltetrahydrofolate + H+ | cytosol | 2.1.2.10 | WP_026892893.1 | -
5 formethyltetrahydrofolate cyclo ligase | 5-Formyltetrahydrofolate + ATP → ADP + 5,10-Methenyltetrahydrofolate + Phosphate | cytosol | 6.3.3.2 | WP_034598651.1 | -
5,10-methylenetetrahydrofolate reductase (NADH) | 2 H+ + 5,10-Methylenetetrahydrofolate + NADH → 5-Methyltetrahydrofolate + NAD+ | cytosol | 1.5.1.20 | WP_026890888.1 | -
5,10-methylenetetrahydrofolate reductase (NADH) | H+ + 5,10-Methylenetetrahydrofolate + NADH → 5-Methyltetrahydrofolate + NAD+ | cytosol | 1.5.1.20 | WP_026890888.1 | -
5 10 methylenetetrahydrofolatereductase  NADPH | 2 H+ + 5,10-Methylenetetrahydrofolate + NADPH → 5-Methyltetrahydrofolate + NADP+ | cytosol | 1.5.1.20 | WP_026890888.1 | -